One subsystem of 165185.0 (lanl/friendlyNets), a genome-scale metabolic model of uncultured Eubacterium sp.: 17 reactions and 31 genes.
The model file names no subsystems; reactions are grouped by the subsystem or pathway that their identifiers have in BiGG, VMH, KEGG or MetaCyc, so a group may be only a fragment of its pathway.

- Acetyl-CoA + L-Serine → CoA + O-Acetyl-L-serine in the cytosol. acetyl-CoA:L-serine O-acetyltransferase (EC 2.3.1.30), encoded by SCK01555.1.
- H2S + O-Acetyl-L-serine → Acetate + L-Cysteine in the cytosol. O3-acetyl-L-serine:hydrogen-sulfide 2-amino-2-carboxyethyltransferase (EC 2.5.1.47, 2.5.1.65), encoded by SCJ37209.1 or SCJ49940.1 or SCK00114.1.
- 2-Oxoglutarate + L-Cysteine ⇌ Mercaptopyruvate + L-Glutamate in the cytosol. L-Cysteine:2-oxoglutarate aminotransferase (EC 2.6.1.1, 2.6.1.3), encoded by SCJ95719.1 or SCJ70273.1 or SCJ92067.1 or SCJ98459.1 or SCJ75668.1 or SCK03046.1 or SCJ39437.1 or SCJ74844.1 or SCJ89653.1 or SCJ89777.1 or SCK01599.1 or SCK02003.1 or SCJ92418.1 or SCK00390.1 or SCJ33765.1 or SCK01912.1.
- Sulfite + Mercaptopyruvate → Pyruvate + H2S2O3 in the cytosol. 3-Mercaptopyruvate:cyanide sulfurtransferase (EC 2.8.1.2), no gene assigned.
- O-Acetyl-L-homoserine + H2S2O3 + trdrd → Acetate + H+ + Sulfite + Homocysteine + trdox in the cytosol. O-acetyl-L-homoserine acetate-lyase (L-homocysteine forming), encoded by SCK00118.1 or SCJ90705.1.
- Homocysteine + 5-Methyltetrahydrofolate ⇌ L-Methionine + Tetrahydrofolate in the cytosol. 5-Methyltetrahydrofolate:L-homocysteine S-methyltransferase (EC 2.1.1.13), encoded by SCJ79367.1.
- H2O + ATP + L-Methionine → Phosphate + PPi + S-Adenosyl-L-methionine + H+ in the cytosol. ATP:L-methionine S-adenosyltransferase (EC 2.5.1.6), encoded by SCJ92701.1.
- H2O + S-Adenosyl-homocysteine ⇌ Homocysteine + Adenosine in the cytosol. S-Adenosyl-L-homocysteine hydrolase (EC 3.3.1.1), encoded by SCJ98694.1 or SCK00822.1.
- L-Cysteine + O-Succinyl-L-homoserine ⇌ (2R)-2-azaniumyl-4-{[(2R)-2-azaniumyl-2-carboxylatoethyl]sulfanyl}butanoate + Succinate + H+ in the cytosol. O-Succinyl-L-homoserine succinate-lyase (adding cysteine) (EC 2.5.1.48, 4.2.99.9), encoded by SCK00118.1 or SCJ90705.1.
- 2-Oxoglutarate + L-Cysteine → D-Glutamate + Mercaptopyruvate in the cytosol. L-cysteine:2-oxoglutarate aminotransferase (EC 2.6.1.1), no gene assigned.
- 5-Methylthioadenosine + H2O ⇌ Adenine + 5-Methylthio-D-ribose in the cytosol. Methylthioadenosine methylthioribohydrolase (EC 3.2.2.16, 3.2.2.9), encoded by (SCJ92932.1 or SCJ55592.1) and (SCJ92932.1 or SCJ55592.1).
- H2O + S-Adenosyl-homocysteine ⇌ S-Ribosylhomocysteine + Adenine in the cytosol. S-Adenosyl-L-homocysteine homocysteinylribohydrolase (EC 3.2.2.9), encoded by SCJ92932.1 or SCJ55592.1.
- methylthioribose-1-phosphate ⇌ methylthioribulose-1-phosphate in the cytosol. 5-Methylthio-5-deoxy-D-ribose-1-phosphate ketol-isomerase (EC 5.3.1.23), encoded by SCK02326.1.
- H2S + O-Acetyl-L-homoserine → Acetate + Homocysteine in the cytosol. O-acetyl-L-homoserine:hydrogen sulfide S-(3-amino-3-carboxypropyl)transferase (EC 2.5.1.49, 4.2.99.10), encoded by SCK00118.1 or SCJ90705.1.
- Succinyl-CoA + L-Homoserine → CoA + O-Succinyl-L-homoserine in the cytosol. Succinyl-CoA:L-homoserine O-succinyltransferase (EC 2.3.1.46), encoded by SCJ96579.1.
- O-Succinyl-L-homoserine + H2S → Homocysteine + Succinate in the cytosol. O4-succinyl-L-homoserine:hydrogen sulfide S-(3-amino-3-carboxypropyl)transferase (EC 2.5.1.-, 2.5.1.48), encoded by SCK00118.1 or SCJ90705.1.
- 2,3-diketo5-methylthio-1-phosphopentane ⇌ 2-Hydroxy-3-keto-5-methylthiopentenyl-1-phosphate in the cytosol. 2,3-diketo-5-methylthiopentyl-1-phosphate keto---enol-isomerase (EC 3.1.3.77, 5.3.2.5), encoded by SCJ35104.1.

Subsystem: Cysteine and methionine metabolism